Riboflavin metabolism in an organism or community that the file does not name
Subsystem of Bordetella_SEED_model (BioSystemsUM/merlinv4_paper), a genome-scale metabolic model of an organism or community that the file does not name. It holds 8 reactions and 7 genes.
The model file names no subsystems; reactions are grouped by the subsystem or pathway that their identifiers have in BiGG, VMH, KEGG or MetaCyc, so a group may be only a fragment of its pathway.

1. D ribulose 5 phosphate formate lyase L 3 4 dihydroxybutan 2 one 4 phosphate forming, EC 4.1.99.12
   D-Ribulose5-phosphate -> Formate + H+ + 3-4-dihydroxy-2-butanone4-phosphate  (cytosol_0)
   Genes: BP3484 and (BP3484 or BP0471)

2. 5 amino 6 D ribitylaminouracil butanedionetransferase, EC 2.5.1.78
   4--1-D-Ribitylamino-5-aminouracil + 3-4-dihydroxy-2-butanone4-phosphate <-> 2 H2O + Phosphate + H+ + 6-7-Dimethyl-8--1-D-ribityllumazine  (cytosol_0)
   Genes: BP3485

3. 6 7 Dimethyl 8 1 D ribityllumazine 6 7 dimethyl 8 1 D ribityllumazine 2 3 butanediyltransferase, EC 2.5.1.9
   H+ + 2 6-7-Dimethyl-8--1-D-ribityllumazine -> Riboflavin + 4--1-D-Ribitylamino-5-aminouracil  (cytosol_0)
   Genes: BP2874

4. ATP:riboflavin 5'-phosphotransferase, EC 2.7.1.26
   ATP + Riboflavin <-> ADP + FMN + H+  (cytosol_0)
   Genes: BP1754 and BP1754

5. ATP:FMN adenylyltransferase, EC 2.7.7.2
   ATP + FMN -> PPi + FAD  (cytosol_0)
   Genes: BP1754 and BP1754

6. GTP 7 8 8 9 dihydrolase diphosphate forming, EC 3.5.4.25
   3 H2O + GTP -> PPi + Formate + 3 H+ + 2,5-Diamino-6-(5'-phosphoribosylamino)-4-pyrimidineone  (cytosol_0)
   Genes: BP3484

7. 2 5 Diamino 6 hydroxy 4 5 phosphoribosylamino pyrimidine 2 aminohydrolase, EC 3.5.4.26
   H2O + H+ + 2,5-Diamino-6-(5'-phosphoribosylamino)-4-pyrimidineone -> NH3 + 5-Amino-6--5-phosphoribosylaminouracil  (cytosol_0)
   Genes: (BP2948 and BP2948) or BP2880

8. 5-amino-6-(5-phosphoribitylamino)uracil:NADP+ 1'-oxidoreductase, EC 1.1.1.193
   NADP + 5-Amino-6--5-phosphoribitylaminouracil <-> NADPH + H+ + 5-Amino-6--5-phosphoribosylaminouracil  (cytosol_0)
   Genes: BP2948 or BP2948

Genes: BP3484, BP0471, BP1754, BP3485, BP2874, BP2948, BP2880